Arginine and proline metabolism in an organism or community that the file does not name
Subsystem of HepG2_ecModel_protConstrained (SysBioChalmers/EnzymeConstrained_humanModels), a genome-scale metabolic model of an organism or community that the file does not name. It holds 6 reactions and 1 gene.
The model file names no subsystems; reactions are grouped by the subsystem or pathway that their identifiers have in BiGG, VMH, KEGG or MetaCyc, so a group may be only a fragment of its pathway.

1. HMR_4191, EC 4.1.1.19
   arginine → agmatine + CO2  (mitochondria)
   Genes: ADC [AZIN2]

2. HMR 4783 (HMR_4783), EC 1.5.99.-
   2 H+ + O2 + trans-4-hydroxy-L-proline → 2 H2O + L-1-pyrroline-3-hydroxy-5-carboxylate  (mitochondria)

3. HMR_6956
   CoA + N1,N12-diacetylspermine → acetyl-CoA + N1-acetylspermine  (cytosol)

4. (reversible) (HMR_6956_REV)
   acetyl-CoA + N1-acetylspermine → CoA + N1,N12-diacetylspermine  (cytosol)

5. HMR_6957
   CoA + N1,N12-diacetylspermine → acetyl-CoA + N1-acetylspermine  (peroxisome)

6. (reversible) (HMR_6957_REV)
   acetyl-CoA + N1-acetylspermine → CoA + N1,N12-diacetylspermine  (peroxisome)